Automatically generated model for Zebrafish-Skin-het - Zebrafish-Skin-het (SimonLammmm/ad-pd-retinoid): Exchange and demand reactions
Organism: an organism or community that the file does not name
17 reactions.

Boundary reactions, extracellular space, both ways: O2; L-Lysine; L-Arginine; L-Ascorbate; L-Methionine; L-Phenylalanine; Sucrose; L-Leucine; L-Histidine; L-Valine; L-Threonine; L-Isoleucine; D-Glucosamine; Phosphate; Chtn c; glycogen, structure 2 (glycogenin-1,6-{7[1,4-Glc], 4[1,4-Glc]}).

Boundary reactions, membrane, both ways: Linoleate.